Phenylobacterium-zucineum (paromita98/RECONSTRUCTION-OF-GENOME-SCALE-METABOLIC-MODEL): pyruvate fermentation to butanoate
Organism: Phenylobacterium zucineum
29 reactions and 22 genes.

- NAD + (S)-3-Hydroxybutyryl-CoA <=> H+ + NADH + Acetoacetyl-CoA in the cytosol. (S)-3-Hydroxybutanoyl-CoA:NAD+ oxidoreductase (EC 1.1.1.35), encoded by NC_011144_1_3649523_3651433. KEGG R01975; MetaNetX MNXR100541.
- 2 Acetyl-CoA <=> CoA + Acetoacetyl-CoA in the cytosol. Acetyl-CoA:acetyl-CoA C-acetyltransferase (EC 2.3.1.9), encoded by NC_011144_1_1249111_1247864 or NC_011144_1_2245783_2244569 or NC_011144_1_2677146_2675965 or NC_011144_1_2871891_2870728 or NC_011144_1_3651534_3652730 or NC_011144_1_438655_439815 or NC_011144_1_840349_839177. KEGG R00238; MetaNetX MNXR95194.
- (S)-3-Hydroxybutyryl-CoA <=> H2O + Crotonyl-CoA in the cytosol. (S)-3-Hydroxybutanoyl-CoA hydro-lyase (EC 4.2.1.150), no gene assigned. KEGG R03026; MetaNetX MNXR97883.
- (R)-3-Hydroxybutanoyl-CoA <=> H2O + Crotonyl-CoA in the cytosol. (3R)-3-Hydroxybutanoyl-CoA hydro-lyase (EC 4.2.1.150), no gene assigned. KEGG R03027; MetaNetX MNXR107898.
- H+ + H2O + Crotonyl-CoA <=> 3-Hydroxybutanoyl-CoA in the cytosol. rxn03874 (EC 4.2.1.150), no gene assigned. KEGG R05595; MetaNetX MNXR109706.
- 2 NADH + Crotonyl-CoA + 2 Oxidizedferredoxin => 2 NAD + Butyryl-CoA + 2 Reducedferredoxin in the cytosol. Butyryl-CoA dehydrogenase (Etf complex) (EC 1.3.1.109), encoded by NC_011144_1_1461261_1462418 or NC_011144_1_1885801_1884668 or NC_011144_1_2678619_2677510 or NC_011144_1_2740088_2738955 or NC_011144_1_2898465_2897332 or NC_011144_1_392326_391217 or NC_011144_1_984620_985723.
- Phosphate + Butyryl-CoA <=> CoA + Butanoylphosphate in the cytosol. butanoyl-CoA:phosphate butanoyltransferase (EC 2.3.1.19), encoded by NC_011143_1_215782_214904 or NC_011143_1_87435_86542. KEGG R01174; MetaNetX MNXR102390.
- Acetyl-CoA + Butyryl-CoA <=> CoA + 3-Oxohexanoyl-CoA in the cytosol. butanoyl-CoA:acetyl-CoA C-butanoyltransferase (EC 2.3.1.9, 2.3.1.16), encoded by NC_011144_1_3651537_3652730 or NC_011144_1_438649_439815. KEGG R01177; MetaNetX MNXR95196.
- NAD + (S)-Hydroxyhexanoyl-CoA <=> H+ + NADH + 3-Oxohexanoyl-CoA in the cytosol. (S)-Hydroxyhexanoyl-CoA:NAD+ oxidoreductase (EC 1.1.1.35), encoded by NC_011144_1_3649523_3651433. KEGG R04748; MetaNetX MNXR100543.
- CO2 + H+ + Acetyl-CoA + 2 Reducedferredoxin <=> Pyruvate + CoA + 2 Oxidizedferredoxin in the cytosol. pyruvate ferredoxin oxidoreductase (EC 1.2.7.1), encoded by NC_011143_1_150531_147004.
- Pyruvate + 2 H+ + CoA + FMN => CO2 + Acetyl-CoA + FMNH2 in the cytosol. PDH2 (EC 1.2.7.1, 1.2.7.2), encoded by NC_011143_1_150531_147004.
- CoA + 2-Oxobutyrate + 2 Oxidizedferredoxin => CO2 + H+ + Propionyl-CoA + 2 Reducedferredoxin in the cytosol. 2-oxobutanoate:ferredoxin 2-oxidoreductase (CoA-propionylating) (EC 1.2.7.1, 1.2.7.2), encoded by NC_011143_1_152182_150575.
- NAD + (S)-3-Hydroxyhexadecanoyl-CoA <=> H+ + NADH + 3-Oxopalmitoyl-CoA in the cytosol. (S)-3-Hydroxyhexadecanoyl-CoA:NAD+ oxidoreductase (EC 1.1.1.35), encoded by NC_011144_1_3649523_3651433. KEGG R04737; MetaNetX MNXR100548.
- NAD + (S)-3-Hydroxydodecanoyl-CoA <=> H+ + NADH + 3-Oxododecanoyl-CoA in the cytosol. (S)-3-Hydroxydodecanoyl-CoA:NAD+ oxidoreductase (EC 1.1.1.35), encoded by NC_011144_1_3649523_3651433. KEGG R04741; MetaNetX MNXR100546.
- NAD + (S)-Hydroxydecanoyl-CoA <=> H+ + NADH + 3-Oxodecanoyl-CoA in the cytosol. (S)-Hydroxydecanoyl-CoA:NAD+ oxidoreductase (EC 1.1.1.35), encoded by NC_011144_1_3649523_3651433. KEGG R04743; MetaNetX MNXR100545.
- NAD + (S)-Hydroxyoctanoyl-CoA <=> H+ + NADH + 3-Oxooctanoyl-CoA in the cytosol. (S)-Hydroxyoctanoyl-CoA:NAD+ oxidoreductase (EC 1.1.1.35), encoded by NC_011144_1_3649523_3651433. KEGG R04745; MetaNetX MNXR100544.
- NAD + 3alpha,7alpha,24-Trihydroxy-5beta-cholestanoyl-CoA <=> H+ + NADH + 3alpha,7alpha-Dihydroxy-5beta-24-oxocholestanoyl-CoA in the cytosol. 3alpha,7alpha,24-trihydroxy-5beta-cholestanoyl-CoA:NAD+ oxidoreductase (EC 1.1.1.35), encoded by NC_011144_1_3649523_3651433. KEGG R04810; MetaNetX MNXR109134.
- NAD + 3alpha,7alpha,12alpha,24-Tetrahydroxy-5beta-cholestanoyl-CoA <=> H+ + NADH + 3alpha,7alpha,12alpha-Trihydroxy-5beta-24-oxocholestanoyl-CoA in the cytosol. 3alpha,7alpha,12alpha,24-tetrahydroxy-5beta-cholestanoyl-CoA:NAD+ oxidoreductase (EC 1.1.1.35), encoded by NC_011144_1_3649523_3651433. KEGG R04812; MetaNetX MNXR109136.
- NAD + (24R,25R)-3alpha,7alpha,12alpha,24-Tetrahydroxy-5beta-cholestan-26- oyl-CoA <=> H+ + NADH + 3alpha,7alpha,12alpha-Trihydroxy-5beta-24-oxocholestanoyl-CoA in the cytosol. 3alpha,7alpha,12alpha,24-tetrahydroxy-5beta-cholestanoyl-CoA:NAD+ oxidoreductase (EC 1.1.1.35), encoded by NC_011144_1_3649523_3651433.
- NAD + (Hydroxymethylphenyl)succinyl-CoA <=> H+ + NADH + Benzoylsuccinyl-CoA in the cytosol. (3S)-3-Hydroxyacyl-CoA:NAD+ oxidoreductase (EC 1.1.1.35), encoded by NC_011144_1_3649523_3651433. KEGG R05575; MetaNetX MNXR109693.
- H+ + NADH + 3-Oxoadipyl-CoA => NAD + (3S)-3-Hydroxyadipyl-CoA in the cytosol. (S)-3-hydroxyacyl-CoA:NAD+ oxidoreductase (EC 1.1.1.35), encoded by NC_011144_1_3649523_3651433. KEGG R06941; MetaNetX MNXR100555.
- NAD + (S)-3-Hydroxyacyl-CoA <=> H+ + NADH + 3-Oxoacyl-CoA in the cytosol. (3S)-3-Hydroxyacyl-CoA:NAD+ oxidoreductase (EC 1.1.1.35), encoded by NC_011144_1_3649523_3651433. KEGG R01778; MetaNetX MNXR100551.
- H+ + NADH + 3-Oxotetradecanoyl-CoA => NAD + (S)-3-Hydroxytetradecanoyl-CoA in the cytosol. (S)-3-Hydroxytetradecanoyl-CoA:NAD+ oxidoreductase (EC 1.1.1.35), encoded by NC_011144_1_3649523_3651433. KEGG R04739; MetaNetX MNXR100547.
- NAD + 3-Hydroxy-OPC8-CoA <=> H+ + NADH + 3-Oxo-OPC8-CoA in the cytosol. rxn07680 (EC 1.1.1.35), encoded by NC_011144_1_3649523_3651433. KEGG R07890; MetaNetX MNXR111473.
- NAD + 3-Hydroxy-OPC6-CoA <=> H+ + NADH + 3-Oxo-OPC6-CoA in the cytosol. rxn07684 (EC 1.1.1.35), encoded by NC_011144_1_3649523_3651433. KEGG R07894; MetaNetX MNXR111477.
- NAD + 3-Hydroxy-OPC4-CoA <=> H+ + NADH + 3-Oxo-OPC4-CoA in the cytosol. rxn07688 (EC 1.1.1.35), encoded by NC_011144_1_3649523_3651433. KEGG R07898; MetaNetX MNXR111481.
- NAD + 3-Hydroxy-5-methylhex-4-enoyl-CoA <=> H+ + NADH + 5-Methyl-3-oxo-4-hexenoyl-CoA in the cytosol. 3-hydroxy-5-methylhex-4-enoyl-CoA:NAD+ oxidoreductase (EC 1.1.1.35), encoded by NC_011144_1_3649523_3651433. KEGG R08094; MetaNetX MNXR111673.
- NAD + (S)-3-Hydroxyoctadecanoyl-CoA => H+ + NADH + 3-Oxostearoyl-CoA in the cytosol. 3-hydroxyacyl-CoA dehydrogenase (3-oxooctadecanoyl-CoA) (EC 1.1.1.35), encoded by NC_011144_1_3649523_3651433.
- NAD + (2R)-3-hydroxy-2-methylpropanoate <=> H+ + NADH + (2S)-2-methyl-3-oxopropanoate in the cytosol. 3-Hydroxy-2-methylpropanoate:NAD+ oxidoreductase (EC 1.1.1.35), encoded by NC_011144_1_3649523_3651433 or NC_011144_1_1883576_1882701.